Pathway: Fructose and mannose metabolism - Ralstonia solanacearum Po82
KEGG pathway rsn00051
Organism: Ralstonia solanacearum Po82 (Prokaryotes > Bacteria > Betaproteobacteria > Ralstonia)
Projected from a reference pathway through KEGG orthologs, so not all of it need apply to this organism.
Class: Metabolism > Carbohydrate metabolism

[Reactions]
D-Mannose 6-phosphate <=> D-Mannose 1-phosphate (R01818, EC 5.4.2.8). Catalysed by phosphomannomutase / phosphoglucomutase: cpsG (RSPO_c02678).
D-Fructose => D-Fructose 6-phosphate. ATP + D-Fructose <=> ADP + D-Fructose 6-phosphate (R00760, EC 2.7.1.4). Catalysed by fructokinase: frcK (RSPO_m01375).
D-Fructose 1,6-bisphosphate => D-Fructose 6-phosphate. D-Fructose 1,6-bisphosphate + H2O <=> D-Fructose 6-phosphate + Orthophosphate (R00762, EC 3.1.3.11). Catalysed by fructose-1,6-bisphosphatase I: fbp (RSPO_c01309).
D-Fructose 1,6-bisphosphate <=> D-Glyceraldehyde 3-phosphate. D-Fructose 1,6-bisphosphate <=> Glycerone phosphate + D-Glyceraldehyde 3-phosphate (R01068, EC 4.1.2.13). Catalysed by fructose-bisphosphate aldolase, class II: fbaA (RSPO_c02790).
D-Glyceraldehyde 3-phosphate <=> Glycerone phosphate (R01015, EC 5.3.1.1). Catalysed by triosephosphate isomerase (TIM): tpiA (RSPO_c01370).
D-Fructose 1-phosphate <=> Glycerone phosphate + D-Glyceraldehyde (R02568, EC 4.1.2.13). Catalysed by fructose-bisphosphate aldolase, class II: fbaA.
D-Fructose 1-phosphate => D-Fructose 1,6-bisphosphate. ATP + D-Fructose 1-phosphate <=> ADP + D-Fructose 1,6-bisphosphate (R13203, EC 2.7.1.56). Catalysed by 1-phosphofructokinase: fruK (RSPO_c00646).
D-Fructose => D-Fructose 1-phosphate. Protein N(pi)-phospho-L-histidine + D-Fructose <=> Protein histidine + D-Fructose 1-phosphate (R03232, EC 2.7.1.202). Catalysed by fructose PTS system EIIBC or EIIC component: fruA (RSPO_c00645).
D-Mannose => D-Mannose 6-phosphate. Protein N(pi)-phospho-L-histidine + D-Mannose <=> Protein histidine + D-Mannose 6-phosphate (R02630, EC 2.7.1.191). Catalysed by mannose PTS system EIIA component: manX (RSPO_c03058).
